A KEGG organism pathway
Organism: Escherichia coli SMS-3-5 (environmental) (Prokaryotes > Bacteria > Enterobacteria > Escherichia)
The steps and any description are KEGG's general ones. This genome's genes are matched to them by orthology.

Reaction sequence 1
1) Nitrate => Nitrite. Nitrite + Acceptor + H2O <=> Nitrate + Reduced acceptor (R00798, EC 1.7.99.-). Catalysed by nitrate reductase / nitrite oxidoreductase, alpha subunit: narG (EcSMS35_1915), narZ (EcSMS35_1706); nitrate reductase / nitrite oxidoreductase, beta subunit: narH (EcSMS35_1914), narY (EcSMS35_1707); nitrate reductase gamma subunit: narI (EcSMS35_1912), narV (EcSMS35_1709); nitrate reductase (cytochrome): napA (EcSMS35_2354); nitrate reductase (cytochrome), electron transfer subunit: napB (EcSMS35_2351). Alternatively: Nitrate + Hydroquinone <=> Nitrite + Quinone + H2O (R09497, EC 1.7.5.1). Catalysed by nitrate reductase / nitrite oxidoreductase, alpha subunit: narG, narZ; nitrate reductase / nitrite oxidoreductase, beta subunit: narH, narY; nitrate reductase gamma subunit: narI, narV. Alternatively: 2 Ferrocytochrome + Nitrate <=> 2 Ferricytochrome + Nitrite + H2O (R03071, EC 1.9.6.1). Catalysed by nitrate reductase (cytochrome): napA.
2) Nitrite => Ammonia. Ammonia + 3 NAD+ + 2 H2O <=> Nitrite + 3 NADH + 3 H+ (R00787, EC 1.7.1.15). Catalysed by nitrite reductase (NADH) large subunit: nirB (EcSMS35_3647); nitrite reductase (NADH) small subunit: nirD (EcSMS35_3648). Alternatively: Ammonia + 2 H2O + 6 Ferricytochrome c <=> Nitrite + 6 Ferrocytochrome c + 6 H+ (R05712, EC 1.7.2.2). Catalysed by nitrite reductase (cytochrome c-552): nrfA (EcSMS35_4532).

Further reactions
- Carbamoyl phosphate => Carbamate. ATP + Carbamate <=> ADP + Carbamoyl phosphate (R01395, EC 2.7.2.2). Catalysed by carbamate kinase: EcSMS35_3007, EcSMS35_4199, EcSMS35_0353, arcC (EcSMS35_0566).
- Ammonia => L-Glutamine. ATP + L-Glutamate + Ammonia <=> ADP + Orthophosphate + L-Glutamine (R00253, EC 6.3.1.2). Catalysed by glutamine synthetase: glnA (EcSMS35_4255).
- L-Glutamate <=> Ammonia. L-Glutamate + NADP+ + H2O <=> 2-Oxoglutarate + Ammonia + NADPH + H+ (R00248, EC 1.4.1.13, 1.4.1.4). Catalysed by glutamate dehydrogenase (NADP+): gdhA (EcSMS35_1429); glutamate synthase (NADPH) large chain: gltB (EcSMS35_3508); glutamate synthase (NADPH) small chain: gltD (EcSMS35_3509).
- L-Glutamine => L-Glutamate. 2 L-Glutamate + NADP+ <=> L-Glutamine + 2-Oxoglutarate + NADPH + H+ (R00114, EC 1.4.1.13). Catalysed by glutamate synthase (NADPH) large chain: gltB; glutamate synthase (NADPH) small chain: gltD.
- CO2 => HCO3-. HCO3- + H+ <=> CO2 + H2O (R10092, EC 4.2.1.1). Catalysed by carbonic anhydrase: can (EcSMS35_0136), cynT (EcSMS35_0370).
- HCO3- + Cyanate => Carbamate. Cyanate + H+ + HCO3- <=> CO2 + Carbamate (R03546, EC 4.2.1.104). Catalysed by cyanate lyase: cynS (EcSMS35_0371).
- Hydroxylamine => Ammonia. Ammonia + NAD+ + H2O <=> Hydroxylamine + NADH + H+ (R00143, EC 1.7.99.1). Catalysed by hydroxylamine reductase: hcp (EcSMS35_0902).

Other genes on the map
- narK (EcSMS35_1916): nitrite extrusion protein 1 [K02575]
- narU (EcSMS35_1705): nitrite extrusion protein 2 [K02575]

Name of this pathway: Nitrogen metabolism - Escherichia coli SMS-3-5 (environmental)
KEGG pathway ecm00910
Class: Metabolism > Energy metabolism

Modules complete in this genome
- Dissimilatory nitrate reduction, nitrate => ammonia (M00530)
